Citrate cycle (TCA cycle) in an organism or community that the file does not name
Subsystem of 1496.2543.PATRIC.KEGGprot.bhi (csbl/cdifficile_diet_interactions), a genome-scale metabolic model of an organism or community that the file does not name. It holds 5 reactions and 5 genes.
The model file names no subsystems; reactions are grouped by the subsystem or pathway that their identifiers have in BiGG, VMH, KEGG or MetaCyc, so a group may be only a fragment of its pathway.
Gene identifiers with a prefix, such as cdf:CD630_00210, appear to be sequence matches in KEGG and can belong to other species.

- ATP + Pyruvate + H2CO3 -> ADP + Phosphate + Oxaloacetate + H+ in the cytosol. Pyruvic Carboxylase (EC 6.4.1.1), encoded by cdf:CD630_00210.
- Citrate <-> H2O + cis-Aconitate in the cytosol. Aconitate Hydratase (EC 4.2.1.3, 4.2.1.4), encoded by cdc:CD196_0782.
- cis-Aconitate + H2O <-> Isocitrate in the cytosol. Aconitate Hydratase, Cytoplasmic, Putative / Citrate Hydro-Lyase/Aconitase, Putative (EC 4.2.1.3), encoded by cdc:CD196_0782.
- Succinate + Q <-> QH2 + Fumarate in the cytosol. Complex_II (EC 1.3.5.1), encoded by abae:CL176_02520.
- L-Malate <-> H2O + Fumarate in the cytosol. Fumarate Hydratase (EC 4.2.1.2), encoded by cdf:CD630_10030 or cdf:CD630_10040.

Genes: cdf:CD630_00210, cdc:CD196_0782, abae:CL176_02520, cdf:CD630_10030, cdf:CD630_10040